One subsystem of output_orthofinder_from_UTI89 (PaulineGHG/aucomana), a genome-scale metabolic model of an organism or community that the file does not name: 9 reactions and 23 genes.

1. 2-oxoglutarate dehydrogenase complex
   2-oxoglutarate + coenzyme A + NAD+ => succinyl-CoA + CO2 + NADH  (cytosol)
   Genes: (SF0113) or (SF0571)

2. succinyl-CoA synthetase
   succinate + coenzyme A + ATP <=> succinyl-CoA + ADP + phosphate  (cytosol)
   Genes: (SF0568) or (SF0569) or (SF0568)

3. succinyl-CoA synthetase, alpha subunit
   succinate + GTP + coenzyme A <=> succinyl-CoA + GDP + phosphate  (cytosol)
   Genes: SF0568

4. fumarate hydratase class II
   (S)-malate <=> H2O + fumarate  (cytosol)
   Genes: (SF1635) or (SF4101) or (SF1634)

5. malate dehydrogenase
   (S)-malate + NAD+ <=> oxaloacetate + NADH + H+  (cytosol)
   Genes: (SF0751) or (SF3619) or (SF1746) or (SF3276)

6. putative citrate synthase
   acetyl-CoA + H2O + oxaloacetate => citrate + coenzyme A + H+  (cytosol)
   Genes: SF0577

7. aconitate hydratase 2
   citrate <=> cis-aconitate + H2O  (cytosol)
   Genes: (SF0892) or (SF0115) or (SF1280)

8. cis-aconitate hydratase
   cis-aconitate + H2O <=> D-threo-isocitrate  (cytosol)
   Genes: (SF0892) or (SF0115) or (SF1280)

9. fumarate reductase 13 kDa hydrophobic protein
   a ubiquinone + succinate => an ubiquinol + fumarate  (cytosol)
   Genes: (SF4311) or (SF0574) or (SF0109) or (SF0576) or (SF4309) or (SF0575) or (SF0573) or (SF4310)

Subsystem: TCA cycle III (animals)